# Microbial metabolism in diverse environments - Flaviflexus ciconiae
KEGG pathway flh01120
Organism: Flaviflexus ciconiae (Prokaryotes > Bacteria > Actinomycetota > Flaviflexus)
Projected from a reference pathway through KEGG orthologs, so not all of it need apply to this organism.
Class: Pathway map

Pentose phosphate pathway, non-oxidative phase, fructose-6P => ribose-5P (module M00007, complete in this genome)
1. D-Fructose 6-phosphate + D-Glyceraldehyde 3-phosphate <=> D-Erythrose 4-phosphate + D-Xylulose 5-phosphate (R01067, EC 2.2.1.1). Catalysed by transketolase: EJ997_03820, EJ997_11785, EJ997_11790.
2. D-Erythrose 4-phosphate + D-Fructose 6-phosphate <=> Sedoheptulose 7-phosphate + D-Glyceraldehyde 3-phosphate. Sedoheptulose 7-phosphate + D-Glyceraldehyde 3-phosphate <=> D-Erythrose 4-phosphate + D-Fructose 6-phosphate (R08575, EC 2.2.1.2). Catalysed by transaldolase: tal (EJ997_03825), EJ997_04375.
3. Sedoheptulose 7-phosphate + D-Glyceraldehyde 3-phosphate <=> D-Ribose 5-phosphate + D-Xylulose 5-phosphate (R01641, EC 2.2.1.1). Catalysed by transketolase: EJ997_03820, EJ997_11785, EJ997_11790.
4. D-Xylulose 5-phosphate <=> D-Ribulose 5-phosphate. D-Ribulose 5-phosphate <=> D-Xylulose 5-phosphate (R01529, EC 5.1.3.1). Catalysed by ribulose-phosphate 3-epimerase: rpe (EJ997_03390).
5. D-Ribulose 5-phosphate <=> D-Ribose 5-phosphate. D-Ribose 5-phosphate <=> D-Ribulose 5-phosphate (R01056, EC 5.3.1.6). Catalysed by ribose 5-phosphate isomerase A: rpiA (EJ997_12010); ribose 5-phosphate isomerase B: EJ997_07780, EJ997_12640.

Phosphate acetyltransferase-acetate kinase pathway, acetyl-CoA => acetate (module M00579, complete in this genome)
1. Acetyl-CoA <=> Acetyl phosphate. Acetyl-CoA + Orthophosphate <=> CoA + Acetyl phosphate (R00230, EC 2.3.1.8). Catalysed by phosphate acetyltransferase: EJ997_05895.
2. Acetyl phosphate <=> Acetate. ATP + Acetate <=> ADP + Acetyl phosphate (R00315, EC 2.7.2.1). Catalysed by acetate kinase: EJ997_05900.

Reductive pentose phosphate cycle (Calvin cycle) (module M00165, partly present)
1. CO2 + D-Ribulose 1,5-bisphosphate <=> 3-Phospho-D-glycerate. D-Ribulose 1,5-bisphosphate + CO2 + H2O <=> 2 3-Phospho-D-glycerate (R00024, EC 4.1.1.39). Catalysed by ribulose-bisphosphate carboxylase large chain: EJ997_05195.
2. 3-Phospho-D-glycerate <=> 3-Phospho-D-glyceroyl phosphate. ATP + 3-Phospho-D-glycerate <=> ADP + 3-Phospho-D-glyceroyl phosphate (R01512, EC 2.7.2.3). Catalysed by phosphoglycerate kinase: EJ997_03855.
3. 3-Phospho-D-glyceroyl phosphate <=> D-Glyceraldehyde 3-phosphate. Reaction R01061 or R01063. No gene is listed for this step.
4. D-Glyceraldehyde 3-phosphate <=> Glycerone phosphate (R01015, EC 5.3.1.1). Catalysed by triosephosphate isomerase (TIM): EJ997_03850.
5. D-Glyceraldehyde 3-phosphate + Glycerone phosphate <=> D-Fructose 1,6-bisphosphate. D-Fructose 1,6-bisphosphate <=> Glycerone phosphate + D-Glyceraldehyde 3-phosphate (R01068, EC 4.1.2.13). Catalysed by fructose-bisphosphate aldolase, class II: EJ997_04390.
6. D-Fructose 1,6-bisphosphate <=> D-Fructose 6-phosphate. D-Fructose 1,6-bisphosphate + H2O <=> D-Fructose 6-phosphate + Orthophosphate (R00762, EC 3.1.3.11). Catalysed by fructose-1,6-bisphosphatase I: EJ997_05200.
7. D-Fructose 6-phosphate + D-Glyceraldehyde 3-phosphate <=> D-Erythrose 4-phosphate + D-Xylulose 5-phosphate. Reaction R01067 (EJ997_03820, EJ997_11785, EJ997_11790), as in step 1 of module M00007.
8. D-Erythrose 4-phosphate + Glycerone phosphate <=> Sedoheptulose 1,7-bisphosphate. Sedoheptulose 1,7-bisphosphate <=> Glycerone phosphate + D-Erythrose 4-phosphate (R01829, EC 4.1.2.13). Catalysed by fructose-bisphosphate aldolase, class II: EJ997_04390.
9. From the product of step 7: D-Erythrose 4-phosphate + D-Fructose 6-phosphate <=> Sedoheptulose 7-phosphate + D-Glyceraldehyde 3-phosphate. Reaction R08575 (tal, EJ997_04375), as in step 2 of module M00007.
10. From the product of step 8: Sedoheptulose 1,7-bisphosphate <=> Sedoheptulose 7-phosphate. Reaction R01845. No gene is listed for this step.
11. Sedoheptulose 7-phosphate + D-Glyceraldehyde 3-phosphate <=> D-Ribose 5-phosphate + D-Xylulose 5-phosphate. Reaction R01641 (EJ997_03820, EJ997_11785, EJ997_11790), as in step 3 of module M00007.
12. D-Ribose 5-phosphate <=> D-Ribulose 5-phosphate. Reaction R01056 (rpiA, EJ997_07780, EJ997_12640), as in step 5 of module M00007.
13. From the product of step 11: D-Xylulose 5-phosphate <=> D-Ribulose 5-phosphate. Reaction R01529 (rpe), as in step 4 of module M00007.
14. D-Ribulose 5-phosphate <=> D-Ribulose 1,5-bisphosphate. ATP + D-Ribulose 5-phosphate <=> ADP + D-Ribulose 1,5-bisphosphate (R01523, EC 2.7.1.19). Catalysed by phosphoribulokinase: EJ997_05205.

Pentose phosphate pathway (Pentose phosphate cycle) (module M00004, partly present)
1. beta-D-Glucose 6-phosphate <=> D-Glucono-1,5-lactone 6-phosphate. beta-D-Glucose 6-phosphate + NADP+ <=> D-Glucono-1,5-lactone 6-phosphate + NADPH + H+ (R02736, EC 1.1.1.363, 1.1.1.49). Catalysed by glucose-6-phosphate 1-dehydrogenase: EJ997_03490, EJ997_03830. Alternatively: beta-D-Glucose 6-phosphate + NAD+ <=> D-Glucono-1,5-lactone 6-phosphate + NADH + H+ (R10907, EC 1.1.1.363). Catalysed by glucose-6-phosphate 1-dehydrogenase: EJ997_03490, EJ997_03830.
2. D-Glucono-1,5-lactone 6-phosphate <=> 6-Phospho-D-gluconate. Reaction R02035. No gene is listed for this step.
3. 6-Phospho-D-gluconate <=> D-Ribulose 5-phosphate. 6-Phospho-D-gluconate + NADP+ <=> D-Ribulose 5-phosphate + CO2 + NADPH + H+ (R01528, EC 1.1.1.44). Catalysed by 6-phosphogluconate dehydrogenase: gndA (EJ997_03640). Alternatively: 6-Phospho-D-gluconate + NAD+ <=> D-Ribulose 5-phosphate + CO2 + NADH + H+ (R10221, EC 1.1.1.343). Catalysed by 6-phosphogluconate dehydrogenase: gndA.
4. D-Ribulose 5-phosphate <=> D-Xylulose 5-phosphate. Reaction R01529 (rpe), as in step 4 of module M00007.
5. From the product of step 3: D-Ribulose 5-phosphate <=> D-Ribose 5-phosphate. Reaction R01056 (rpiA, EJ997_07780, EJ997_12640), as in step 5 of module M00007.
6. D-Ribose 5-phosphate + D-Xylulose 5-phosphate <=> Sedoheptulose 7-phosphate + D-Glyceraldehyde 3-phosphate. Reaction R01641 (EJ997_03820, EJ997_11785, EJ997_11790), as in step 3 of module M00007.
7. Sedoheptulose 7-phosphate + D-Glyceraldehyde 3-phosphate <=> D-Erythrose 4-phosphate + D-Fructose 6-phosphate. Reaction R08575 (tal, EJ997_04375), as in step 2 of module M00007.
8. D-Erythrose 4-phosphate + D-Xylulose 5-phosphate <=> D-Fructose 6-phosphate + D-Glyceraldehyde 3-phosphate. Reaction R01067 (EJ997_03820, EJ997_11785, EJ997_11790), as in step 1 of module M00007.
9. D-Fructose 6-phosphate <=> alpha-D-Glucose 6-phosphate. alpha-D-Glucose 6-phosphate <=> D-Fructose 6-phosphate (R13199, EC 5.3.1.9). Catalysed by glucose-6-phosphate isomerase: EJ997_05730.
10. alpha-D-Glucose 6-phosphate <=> beta-D-Glucose 6-phosphate (R02739, EC 5.3.1.9). Catalysed by glucose-6-phosphate isomerase: EJ997_05730.

Reductive citrate cycle (Arnon-Buchanan cycle) (module M00173, partly present)
1. Acetyl-CoA <=> Pyruvate. Reaction R01196 or R10866. No gene is listed for this step.
2. Pyruvate <=> Phosphoenolpyruvate. ATP + Pyruvate + Orthophosphate <=> AMP + Phosphoenolpyruvate + Diphosphate (R00206, EC 2.7.9.1). Catalysed by pyruvate, orthophosphate dikinase: EJ997_07785.
3. Phosphoenolpyruvate <=> Oxaloacetate. Orthophosphate + Oxaloacetate <=> H2O + Phosphoenolpyruvate + CO2 (R00345, EC 4.1.1.31). Catalysed by phosphoenolpyruvate carboxylase: EJ997_10985.
4. Oxaloacetate <=> (S)-Malate. Reaction R00342. No gene is listed for this step.
5. (S)-Malate <=> Fumarate. (S)-Malate <=> Fumarate + H2O (R01082, EC 4.2.1.2). Catalysed by fumarate hydratase, class II: EJ997_01145.
6. Fumarate <=> Succinate. Quinone + Succinate <=> Hydroquinone + Fumarate (R02164, EC 1.3.5.1). Catalysed by succinate dehydrogenase flavoprotein subunit: EJ997_01065, EJ997_02115; succinate dehydrogenase iron-sulfur subunit: EJ997_01070, EJ997_02120; succinate dehydrogenase cytochrome b subunit: EJ997_01060, EJ997_02110.
7. Succinate <=> Succinyl-CoA. ATP + Succinate + CoA <=> ADP + Orthophosphate + Succinyl-CoA (R00405, EC 6.2.1.5). Catalysed by succinyl-CoA synthetase alpha subunit: sucD (EJ997_05805); succinyl-CoA synthetase beta subunit: EJ997_05810.
8. Succinyl-CoA <=> 2-Oxoglutarate. Reaction R01197. No gene is listed for this step.
9. 2-Oxoglutarate <=> Isocitrate. Isocitrate + NADP+ <=> 2-Oxoglutarate + CO2 + NADPH + H+ (R00267, EC 1.1.1.42). Catalysed by isocitrate dehydrogenase: EJ997_00030.
10. Isocitrate <=> cis-Aconitate. Isocitrate <=> cis-Aconitate + H2O (R01900, EC 4.2.1.3). Catalysed by aconitate hydratase: acnA (EJ997_02575).
11. cis-Aconitate <=> Citrate. Citrate <=> cis-Aconitate + H2O (R01325, EC 4.2.1.3). Catalysed by aconitate hydratase: acnA.
12. Citrate <=> (3S)-Citryl-CoA. Reaction R01322. No gene is listed for this step.
13. (3S)-Citryl-CoA <=> Oxaloacetate + Acetyl-CoA. Reaction R00354. No gene is listed for this step.

Dissimilatory nitrate reduction, nitrate => ammonia (module M00530, partly present)
1. Nitrate <=> Nitrite. Nitrite + Acceptor + H2O <=> Nitrate + Reduced acceptor (R00798, EC 1.7.99.-). Catalysed by nitrate reductase / nitrite oxidoreductase, beta subunit: narH (EJ997_08650); nitrate reductase gamma subunit: narI (EJ997_08640). Alternatively: Nitrate + Hydroquinone <=> Nitrite + Quinone + H2O (R09497, EC 1.7.5.1). Catalysed by nitrate reductase / nitrite oxidoreductase, beta subunit: narH; nitrate reductase gamma subunit: narI.
2. Nitrite <=> Ammonia. Ammonia + 2 H2O + 6 Ferricytochrome c <=> Nitrite + 6 Ferrocytochrome c + 6 H+ (R05712, EC 1.7.2.2). Catalysed by nitrite reductase (cytochrome c-552): EJ997_01795; cytochrome c nitrite reductase small subunit: nrfH (EJ997_01790).

Galacturonate degradation, bacteria, galacturonate => pyruvate + glyceraldehyde-3P (module M00631, partly present)
1. D-Galacturonate <=> D-Tagaturonate (R01983, EC 5.3.1.12). Catalysed by glucuronate isomerase: EJ997_03680.
2. D-Tagaturonate <=> D-Altronate. Reaction R02555. No gene is listed for this step.
3. D-Altronate <=> 2-Dehydro-3-deoxy-D-gluconate. Reaction R01540. No gene is listed for this step.
4. 2-Dehydro-3-deoxy-D-gluconate <=> 2-Dehydro-3-deoxy-6-phospho-D-gluconate. ATP + 2-Dehydro-3-deoxy-D-gluconate <=> ADP + 2-Dehydro-3-deoxy-6-phospho-D-gluconate (R01541, EC 2.7.1.45). Catalysed by 2-dehydro-3-deoxygluconokinase: EJ997_03645, EJ997_07740, EJ997_07750.
5. 2-Dehydro-3-deoxy-6-phospho-D-gluconate <=> Pyruvate + D-Glyceraldehyde 3-phosphate. 2-Dehydro-3-deoxy-6-phospho-D-gluconate <=> D-Glyceraldehyde 3-phosphate + Pyruvate (R05605, EC 4.1.2.14). Catalysed by 2-dehydro-3-deoxyphosphogluconate aldolase / (4S)-4-hydroxy-2-oxoglutarate aldolase: eda (EJ997_07745), eda (EJ997_07755).

Further reactions
- Acetyl-CoA <=> Malonyl-CoA. ATP + Acetyl-CoA + HCO3- <=> ADP + Orthophosphate + Malonyl-CoA (R00742, EC 6.4.1.2). Catalysed by acetyl-CoA/propionyl-CoA/long-chain acyl-CoA carboxylase, biotin carboxylase, biotin carboxyl carrier protein: EJ997_08735.
- Propanoyl-CoA <=> (S)-Methylmalonyl-CoA. ATP + Propanoyl-CoA + HCO3- <=> ADP + Orthophosphate + (S)-Methylmalonyl-CoA (R01859, EC 6.4.1.3). Catalysed by propionyl-CoA carboxylase beta subunit: EJ997_08740; acetyl-CoA/propionyl-CoA/long-chain acyl-CoA carboxylase, biotin carboxylase, biotin carboxyl carrier protein: EJ997_08735.
- Acetoacetyl-CoA <=> Acetyl-CoA. 2 Acetyl-CoA <=> CoA + Acetoacetyl-CoA (R00238, EC 2.3.1.9). Catalysed by acetyl-CoA C-acetyltransferase: EJ997_09815.
- Catechol <=> 2-Hydroxymuconate semialdehyde. Catechol + Oxygen <=> 2-Hydroxymuconate semialdehyde (R00816, EC 1.13.11.2). Catalysed by catechol 2,3-dioxygenase: EJ997_12030.
- 4-Methylcatechol <=> 2-Hydroxy-5-methyl-cis,cis-muconic semialdehyde. 4-Methylcatechol + Oxygen <=> 2-Hydroxy-5-methyl-cis,cis-muconic semialdehyde (R05295, EC 1.13.11.2). Catalysed by catechol 2,3-dioxygenase: EJ997_12030.
- Oxaloacetate + Acetyl-CoA <=> Citrate. Citrate + CoA <=> Acetyl-CoA + H2O + Oxaloacetate (R00351, EC 2.3.3.1). Catalysed by citrate synthase: EJ997_09320.
- Isocitrate <=> Oxalosuccinate. Isocitrate + NADP+ <=> Oxalosuccinate + NADPH + H+ (R01899, EC 1.1.1.42). Catalysed by isocitrate dehydrogenase: EJ997_00030.
- Oxalosuccinate <=> 2-Oxoglutarate. Oxalosuccinate <=> 2-Oxoglutarate + CO2 (R00268, EC 1.1.1.42). Catalysed by isocitrate dehydrogenase: EJ997_00030.
- 2-Oxoglutarate <=> L-Glutamate. L-Glutamate + NADP+ + H2O <=> 2-Oxoglutarate + Ammonia + NADPH + H+ (R00248, EC 1.4.1.4). Catalysed by glutamate dehydrogenase (NADP+): EJ997_08050.
- 5-Oxopentanoate <=> Glutarate. 5-Oxopentanoate + NAD+ + H2O <=> Glutarate + NADH + H+ (R02401, EC 1.2.1.20). Catalysed by succinate-semialdehyde dehydrogenase / glutarate-semialdehyde dehydrogenase: EJ997_11165, EJ997_11435, EJ997_11540, EJ997_12105.
- Glycine <=> L-Serine. 5,10-Methylenetetrahydrofolate + Glycine + H2O <=> Tetrahydrofolate + L-Serine (R00945, EC 2.1.2.1). Catalysed by glycine hydroxymethyltransferase: EJ997_05690.
- D-Glycerate <=> 2-Phospho-D-glycerate. D-Glycerate + ATP <=> 2-Phospho-D-glycerate + ADP (R08572, EC 2.7.1.165). Catalysed by glycerate 2-kinase: EJ997_01345.
- 2-Phospho-D-glycerate <=> Phosphoenolpyruvate. 2-Phospho-D-glycerate <=> Phosphoenolpyruvate + H2O (R00658, EC 4.2.1.11). Catalysed by enolase 1/2/3: EJ997_12240.
- trans-Cinnamate <=> cis-3-(3-Carboxyethenyl)-3,5-cyclohexadiene-1,2-diol. trans-Cinnamate + Oxygen + NADH + H+ <=> cis-3-(3-Carboxyethenyl)-3,5-cyclohexadiene-1,2-diol + NAD+ (R06783, EC 1.14.12.19). Catalysed by 3-phenylpropionate/trans-cinnamate dioxygenase ferredoxin reductase component: EJ997_05775; 3-phenylpropionate/trans-cinnamate dioxygenase ferredoxin component: EJ997_02860.
- 2-(1,2-Epoxy-1,2-dihydrophenyl)acetyl-CoA <=> 2-Oxepin-2(3H)-ylideneacetyl-CoA (R09837, EC 5.3.3.18). Catalysed by 2-(1,2-epoxy-1,2-dihydrophenyl)acetyl-CoA isomerase: EJ997_09920.
- 3-Oxo-5,6-dehydrosuberyl-CoA <=> 5-Carboxy-2-pentenoyl-CoA. 3-Oxo-5,6-dehydrosuberyl-CoA + CoA <=> 5-Carboxy-2-pentenoyl-CoA + Acetyl-CoA (R09839, EC 2.3.1.223). Catalysed by 2-(1,2-epoxy-1,2-dihydrophenyl)acetyl-CoA isomerase: EJ997_09920.
- Acetate <=> Acetyl-CoA. ATP + Acetate + CoA <=> AMP + Diphosphate + Acetyl-CoA (R00235, EC 6.2.1.1). Catalysed by acetyl-CoA synthetase: acs (EJ997_02965).
- Formate + Tetrahydrofolate <=> 10-Formyltetrahydrofolate. Tetrahydrofolate + Formate + ATP <=> ADP + Orthophosphate + 10-Formyltetrahydrofolate (R00943, EC 6.3.4.3). Catalysed by formate--tetrahydrofolate ligase: EJ997_07795.
- 10-Formyltetrahydrofolate <=> 5,10-Methenyltetrahydrofolate. 5,10-Methenyltetrahydrofolate + H2O <=> 10-Formyltetrahydrofolate + H+ (R01655, EC 3.5.4.9). Catalysed by methylenetetrahydrofolate dehydrogenase (NADP+) / methenyltetrahydrofolate cyclohydrolase: EJ997_05685.
- 5,10-Methenyltetrahydrofolate <=> 5,10-Methylenetetrahydrofolate. 5,10-Methylenetetrahydrofolate + NADP+ <=> 5,10-Methenyltetrahydrofolate + NADPH (R01220, EC 1.5.1.5). Catalysed by methylenetetrahydrofolate dehydrogenase (NADP+) / methenyltetrahydrofolate cyclohydrolase: EJ997_05685.
- Coenzyme F420-0 <=> Coenzyme F420-1. Coenzyme F420-0 + GTP + L-Glutamate <=> Coenzyme F420-1 + GDP + Orthophosphate (R09399, EC 6.3.2.31). Catalysed by coenzyme F420-0:L-glutamate ligase / coenzyme F420-1:gamma-L-glutamate ligase: EJ997_06205.
- Coenzyme F420-1 <=> Coenzyme F420. Coenzyme F420-1 + GTP + L-Glutamate <=> Coenzyme F420 + GDP + Orthophosphate (R09400, EC 6.3.2.34). Catalysed by coenzyme F420-0:L-glutamate ligase / coenzyme F420-1:gamma-L-glutamate ligase: EJ997_06205.
- L-Aspartate <=> 4-Phospho-L-aspartate. ATP + L-Aspartate <=> ADP + 4-Phospho-L-aspartate (R00480, EC 2.7.2.4). Catalysed by aspartate kinase: EJ997_10935.
- 4-Phospho-L-aspartate <=> L-Aspartate 4-semialdehyde. L-Aspartate 4-semialdehyde + Orthophosphate + NADP+ <=> 4-Phospho-L-aspartate + NADPH + H+ (R02291, EC 1.2.1.11). Catalysed by aspartate-semialdehyde dehydrogenase: EJ997_10940.
- 5-Carboxy-2-oxohept-3-enedioate <=> 2-Hydroxyhepta-2,4-dienedioate. 5-Carboxy-2-oxohept-3-enedioate <=> 2-Hydroxyhepta-2,4-dienedioate + CO2 (R04380, EC 4.1.1.68). Catalysed by 5-oxopent-3-ene-1,2,5-tricarboxylate decarboxylase / 2-hydroxyhepta-2,4-diene-1,7-dioate isomerase: EJ997_11170.
- 2-Hydroxyhepta-2,4-dienedioate <=> 2-Oxohept-3-enedioate. 2-Oxohept-3-enedioate <=> 2-Hydroxyhepta-2,4-dienedioate (R04134, EC 5.3.3.-). Catalysed by 5-oxopent-3-ene-1,2,5-tricarboxylate decarboxylase / 2-hydroxyhepta-2,4-diene-1,7-dioate isomerase: EJ997_11170.
- L-Ribulose 5-phosphate <=> D-Xylulose 5-phosphate (R05850, EC 5.1.3.4). Catalysed by L-ribulose-5-phosphate 4-epimerase: EJ997_07525.
- 3-Oxopropanoate <=> Acetyl-CoA. 3-Oxopropanoate + CoA + NAD+ <=> Acetyl-CoA + CO2 + NADH + H+ (R00705, EC 1.2.1.18, 1.2.1.27). Catalysed by malonate-semialdehyde dehydrogenase (acetylating) / methylmalonate-semialdehyde dehydrogenase: EJ997_04345.
- 3-Oxopropanoate <=> Acetyl-CoA. 3-Oxopropanoate + CoA + NADP+ <=> Acetyl-CoA + CO2 + NADPH + H+ (R00706, EC 1.2.1.18). Catalysed by malonate-semialdehyde dehydrogenase (acetylating) / methylmalonate-semialdehyde dehydrogenase: EJ997_04345.
- D-Fructose 6-phosphate <=> D-Fructose 1,6-bisphosphate. ATP + D-Fructose 6-phosphate <=> ADP + D-Fructose 1,6-bisphosphate (R00756, EC 2.7.1.11). Catalysed by 6-phosphofructokinase 1: EJ997_05740.
- Nitrite <=> Nitric oxide. Nitric oxide + H2O + Ferricytochrome c <=> Nitrite + Ferrocytochrome c + H+ (R00783, EC 1.7.2.1). Catalysed by nitrite reductase (NO-forming): EJ997_03130.
- Nitrite <=> Nitric oxide. Nitric oxide + H2O + Oxidized azurin <=> Nitrite + Reduced azurin + H+ (R00785, EC 1.7.2.1). Catalysed by nitrite reductase (NO-forming): EJ997_03130.
- (Z)-But-2-ene-1,2,3-tricarboxylate <=> (2S,3R)-3-Hydroxybutane-1,2,3-tricarboxylate. (2S,3R)-3-Hydroxybutane-1,2,3-tricarboxylate <=> (Z)-But-2-ene-1,2,3-tricarboxylate + H2O (R04425, EC 4.2.1.99). Catalysed by aconitate hydratase A / 2-methylisocitrate dehydratase: acnA.
- Pyruvate <=> Phosphoenolpyruvate. ATP + Pyruvate <=> ADP + Phosphoenolpyruvate (R00200, EC 2.7.1.40). Catalysed by pyruvate kinase: pyk (EJ997_03970).
- Pyruvate <=> Acetyl-CoA. Pyruvate + CoA + NAD+ <=> Acetyl-CoA + CO2 + NADH + H+ (R00209, EC 1.2.1.104). Catalysed by pyruvate dehydrogenase E1 component: aceE (EJ997_01980); dihydrolipoyl dehydrogenase: lpdA (EJ997_02250); pyruvate dehydrogenase E2 component (dihydrolipoyllysine-residue acetyltransferase): sucB (EJ997_02245).
- Pyruvate <=> Acetyl-CoA. Acetyl-CoA + Formate <=> CoA + Pyruvate (R00212, EC 2.3.1.54). Catalysed by formate C-acetyltransferase: pflB (EJ997_06685).
- Pyruvate + Succinate semialdehyde <=> 2,4-Dihydroxyhept-2-enedioate. Succinate semialdehyde + Pyruvate <=> 2,4-Dihydroxyhept-2-enedioate (R01647, EC 4.1.2.52). Catalysed by 4-hydroxy-2-oxoheptanedioate aldolase: EJ997_01265, EJ997_11185.
- Succinate semialdehyde <=> Succinate. Succinate semialdehyde + NAD+ + H2O <=> Succinate + NADH + H+ (R00713, EC 1.2.1.16). Catalysed by succinate-semialdehyde dehydrogenase / glutarate-semialdehyde dehydrogenase: EJ997_11165, EJ997_11435, EJ997_11540, EJ997_12105.
- Succinate semialdehyde <=> Succinate. Succinate semialdehyde + NADP+ + H2O <=> Succinate + NADPH + H+ (R00714, EC 1.2.1.16, 1.2.1.79). Catalysed by succinate-semialdehyde dehydrogenase / glutarate-semialdehyde dehydrogenase: EJ997_11165, EJ997_11435, EJ997_11540, EJ997_12105.
- Oxaloacetate <=> Phosphoenolpyruvate. GTP + Oxaloacetate <=> GDP + Phosphoenolpyruvate + CO2 (R00431, EC 4.1.1.32). Catalysed by phosphoenolpyruvate carboxykinase (GTP): EJ997_08080.
- Oxaloacetate <=> Phosphoenolpyruvate. ITP + Oxaloacetate <=> IDP + Phosphoenolpyruvate + CO2 (R00726, EC 4.1.1.32). Catalysed by phosphoenolpyruvate carboxykinase (GTP): EJ997_08080.
- 2-Oxoglutarate <=> Succinyl-CoA. 2-Oxoglutarate + CoA + NAD+ <=> Succinyl-CoA + CO2 + NADH + H+ (R08549, EC 1.2.1.105). Catalysed by dihydrolipoyl dehydrogenase: lpdA; multifunctional 2-oxoglutarate metabolism enzyme: EJ997_07065.
- L-Glutamate <=> L-Glutamyl-tRNA(Glu). tRNA(Glu) + L-Glutamate + ATP <=> L-Glutamyl-tRNA(Glu) + Diphosphate + AMP (R05578, EC 6.1.1.17). Catalysed by glutamyl-tRNA synthetase: EJ997_05285, EJ997_08445.
- L-Glutamyl-tRNA(Glu) <=> (S)-4-Amino-5-oxopentanoate. L-Glutamyl-tRNA(Glu) + NADPH + H+ <=> (S)-4-Amino-5-oxopentanoate + tRNA(Glu) + NADP+ (R04109, EC 1.2.1.70). Catalysed by glutamyl-tRNA reductase: EJ997_08140.
- (S)-4-Amino-5-oxopentanoate <=> 5-Aminolevulinate. 5-Aminolevulinate <=> (S)-4-Amino-5-oxopentanoate (R02272, EC 5.4.3.8). Catalysed by glutamate-1-semialdehyde 2,1-aminomutase: hemL (EJ997_08185).
- 5-Aminolevulinate <=> Porphobilinogen. 2 5-Aminolevulinate <=> Porphobilinogen + 2 H2O (R00036, EC 4.2.1.24). Catalysed by porphobilinogen synthase: hemB (EJ997_08180).
- Porphobilinogen <=> Hydroxymethylbilane. 4 Porphobilinogen + H2O <=> Hydroxymethylbilane + 4 Ammonia (R00084, EC 2.5.1.61). Catalysed by hydroxymethylbilane synthase: EJ997_08170.
- Hydroxymethylbilane <=> Uroporphyrinogen III. Hydroxymethylbilane <=> Uroporphyrinogen III + H2O (R03165, EC 4.2.1.75). Catalysed by uroporphyrinogen-III synthase: EJ997_08175.
- 3-Phospho-D-glycerate <=> 3-Phosphonooxypyruvate. 3-Phospho-D-glycerate + NAD+ <=> 3-Phosphonooxypyruvate + NADH + H+ (R01513, EC 1.1.1.95). Catalysed by D-3-phosphoglycerate dehydrogenase / 2-oxoglutarate reductase: EJ997_01515, EJ997_02750, EJ997_07490.
- D-Fructose 6-phosphate <=> D-Erythrose 4-phosphate. D-Fructose 6-phosphate + Orthophosphate <=> Acetyl phosphate + D-Erythrose 4-phosphate + H2O (R00761, EC 4.1.2.22). Catalysed by xylulose-5-phosphate/fructose-6-phosphate phosphoketolase: EJ997_06520.
- D-Fructose 6-phosphate <=> D-Fructose 1,6-bisphosphate. Diphosphate + D-Fructose 6-phosphate <=> Orthophosphate + D-Fructose 1,6-bisphosphate (R00764, EC 2.7.1.90). Catalysed by diphosphate-dependent phosphofructokinase: EJ997_02410.
- D-Ribose 5-phosphate <=> 5-Phospho-alpha-D-ribose 1-diphosphate. ATP + D-Ribose 5-phosphate <=> AMP + 5-Phospho-alpha-D-ribose 1-diphosphate (R01049, EC 2.7.6.1). Catalysed by ribose-phosphate pyrophosphokinase: EJ997_12215.
- L-Serine <=> O-Acetyl-L-serine. L-Serine + Acetyl-CoA <=> O-Acetyl-L-serine + CoA (R00586, EC 2.3.1.30). Catalysed by serine O-acetyltransferase: cysE (EJ997_06315).
- Hydrogen sulfide + O-Acetyl-L-serine <=> Acetate + L-Cysteine. O-Acetyl-L-serine + Hydrogen sulfide <=> L-Cysteine + Acetate (R00897, EC 2.5.1.47). Catalysed by cysteine synthase: cysK (EJ997_06310).
- L-Serine <=> 5,10-Methylenetetrahydromethanopterin. L-Serine + 5,6,7,8-Tetrahydromethanopterin <=> 5,10-Methylenetetrahydromethanopterin + Glycine + H2O (R09099, EC 2.1.2.1). Catalysed by glycine hydroxymethyltransferase: EJ997_05690.
- 2-Phospho-D-glycerate <=> 3-Phospho-D-glycerate (R01518, EC 5.4.2.11). Catalysed by 2,3-bisphosphoglycerate-dependent phosphoglycerate mutase: EJ997_10745.
- alpha-D-Glucose 6-phosphate <=> beta-D-Fructose 6-phosphate (R02740, EC 5.3.1.9). Catalysed by glucose-6-phosphate isomerase: EJ997_05730.
- 2,3-Dihydroxytoluene <=> 2-Hydroxy-6-keto-2,4-heptadienoate. 2,3-Dihydroxytoluene + Oxygen <=> 2-Hydroxy-6-keto-2,4-heptadienoate (R04089, EC 1.13.11.2). Catalysed by catechol 2,3-dioxygenase: EJ997_12030.
- 2-Dehydro-3-deoxy-D-gluconate <=> (4S)-4,6-Dihydroxy-2,5-dioxohexanoate. 2-Dehydro-3-deoxy-D-gluconate + NAD+ <=> (4S)-4,6-Dihydroxy-2,5-dioxohexanoate + NADH + H+ (R01542, EC 1.1.1.127). Catalysed by 2-dehydro-3-deoxy-D-gluconate 5-dehydrogenase: EJ997_11800.
- L-Aspartate 4-semialdehyde <=> (2S,4S)-4-Hydroxy-2,3,4,5-tetrahydrodipicolinate. L-Aspartate 4-semialdehyde + Pyruvate <=> (2S,4S)-4-Hydroxy-2,3,4,5-tetrahydrodipicolinate + H2O (R10147, EC 4.3.3.7). Catalysed by 4-hydroxy-tetrahydrodipicolinate synthase: dapA (EJ997_01395), EJ997_07110.
- Ammonia <=> L-Glutamine. ATP + L-Glutamate + Ammonia <=> ADP + Orthophosphate + L-Glutamine (R00253, EC 6.3.1.2). Catalysed by glutamine synthetase: glnA (EJ997_02200).
- Dimethyl sulfide <=> Dimethyl sulfoxide. Dimethyl sulfide + Menaquinone + H2O <=> Dimethyl sulfoxide + Menaquinol (R09501, EC 1.8.5.3). Catalysed by anaerobic dimethyl sulfoxide reductase subunit A: EJ997_08340, EJ997_08350, EJ997_08355, EJ997_08360, EJ997_11455; anaerobic dimethyl sulfoxide reductase subunit B: dmsB (EJ997_08345), dmsB (EJ997_08365).
- Acrylic acid <=> Acrylamide. Acrylic acid + Ammonia <=> Acrylamide + H2O (R05551, EC 3.5.1.4). Catalysed by amidase: EJ997_06555.
- O-Succinyl-L-homoserine + Hydrogen sulfide <=> L-Homocysteine + Succinate (R01288, EC 2.5.1.48). Catalysed by cystathionine gamma-synthase: EJ997_05370.
- Thiosulfate <=> Sulfite. Thiosulfate + Cyanide ion <=> Sulfite + Thiocyanate (R01931, EC 2.8.1.1). Catalysed by thiosulfate sulfurtransferase: EJ997_11125.
- Carbamoyl phosphate <=> Ammonia + CO2. ATP + Ammonia + HCO3- <=> ADP + Carbamoyl phosphate + H2O (R00150, EC 2.7.2.2). Catalysed by carbamate kinase: arcC (EJ997_09990).
- D-Glucose 1-phosphate <=> UDP-glucose. UTP + D-Glucose 1-phosphate <=> Diphosphate + UDP-glucose (R00289, EC 2.7.7.9). Catalysed by UTP--glucose-1-phosphate uridylyltransferase: EJ997_02690.
- UDP-glucose <=> UDP-glucuronate. UDP-glucose + H2O + 2 NAD+ <=> UDP-glucuronate + 2 NADH + 2 H+ (R00286, EC 1.1.1.22). Catalysed by UDPglucose 6-dehydrogenase: EJ997_00225.
- O-Phospho-L-serine <=> L-Serine. O-Phospho-L-serine + H2O <=> L-Serine + Orthophosphate (R00582, EC 3.1.3.3). Catalysed by phosphoserine phosphatase: serB (EJ997_02615).
- D-Fructose 1-phosphate <=> Glycerone phosphate. D-Fructose 1-phosphate <=> Glycerone phosphate + D-Glyceraldehyde (R02568, EC 4.1.2.13). Catalysed by fructose-bisphosphate aldolase, class II: EJ997_04390.
- alpha-D-Glucose <=> beta-D-Glucose (R01602, EC 5.1.3.3). Catalysed by aldose 1-epimerase: EJ997_04615.
- beta-D-Glucose <=> beta-D-Glucose 6-phosphate. ATP + beta-D-Glucose <=> ADP + beta-D-Glucose 6-phosphate (R01600, EC 2.7.1.2). Catalysed by glucokinase: EJ997_07105, EJ997_08890.
- beta-D-Glucose <=> beta-D-Glucose 6-phosphate. Polyphosphate + beta-D-Glucose <=> Polyphosphate + beta-D-Glucose 6-phosphate (R02187, EC 2.7.1.63). Catalysed by polyphosphate glucokinase: EJ997_00965, EJ997_02180.
- alpha-D-Glucose <=> alpha-D-Glucose 6-phosphate. ATP + alpha-D-Glucose <=> ADP + alpha-D-Glucose 6-phosphate (R01786, EC 2.7.1.2). Catalysed by glucokinase: EJ997_07105, EJ997_08890.
- alpha-D-Glucose <=> alpha-D-Glucose 6-phosphate. Polyphosphate + alpha-D-Glucose <=> Polyphosphate + alpha-D-Glucose 6-phosphate (R02189, EC 2.7.1.63). Catalysed by polyphosphate glucokinase: EJ997_00965, EJ997_02180.
- myo-Inositol <=> 2,4,6/3,5-Pentahydroxycyclohexanone. myo-Inositol + NAD+ <=> 2,4,6/3,5-Pentahydroxycyclohexanone + NADH + H+ (R01183, EC 1.1.1.18). Catalysed by myo-inositol 2-dehydrogenase / D-chiro-inositol 1-dehydrogenase: EJ997_04300, iolG (EJ997_04380), EJ997_11845.
- 2,4,6/3,5-Pentahydroxycyclohexanone <=> 3D-3,5/4-Trihydroxycyclohexane-1,2-dione. 2,4,6/3,5-Pentahydroxycyclohexanone <=> 3D-3,5/4-Trihydroxycyclohexane-1,2-dione + H2O (R02782, EC 4.2.1.44). Catalysed by inosose dehydratase: EJ997_04385.
- 3D-3,5/4-Trihydroxycyclohexane-1,2-dione <=> 5-Deoxy-D-glucuronate. 3D-3,5/4-Trihydroxycyclohexane-1,2-dione + H2O <=> 5-Deoxy-D-glucuronate (R08603, EC 3.7.1.22). Catalysed by 3D-(3,5/4)-trihydroxycyclohexane-1,2-dione acylhydrolase (decyclizing): iolD (EJ997_04350).
- 5-Deoxy-D-glucuronate <=> 2-Deoxy-5-keto-D-gluconic acid (R08503, EC 5.3.1.30). Catalysed by 5-deoxy-glucuronate isomerase: iolB (EJ997_04355).
- 2-Deoxy-5-keto-D-gluconic acid <=> 2-Deoxy-5-keto-D-gluconic acid 6-phosphate. 2-Deoxy-5-keto-D-gluconic acid + ATP <=> 2-Deoxy-5-keto-D-gluconic acid 6-phosphate + ADP (R05661, EC 2.7.1.92). Catalysed by 5-dehydro-2-deoxygluconokinase: iolC (EJ997_04365).
- Benzoyl phosphate <=> Benzoate. Benzoyl phosphate + H2O <=> Benzoate + Orthophosphate (R01421, EC 3.6.1.7). Catalysed by acylphosphatase: EJ997_05345.
- D-Glucuronate <=> D-Fructuronate (R01482, EC 5.3.1.12). Catalysed by glucuronate isomerase: EJ997_03680.
- Pyridoxamine <=> Pyridoxal. Pyridoxamine + H2O + Oxygen <=> Pyridoxal + Ammonia + Hydrogen peroxide (R01710, EC 1.4.3.5). Catalysed by pyridoxamine 5'-phosphate oxidase: pdxH (EJ997_05260).
- Pyridoxine <=> Pyridoxal. Pyridoxine + Oxygen <=> Pyridoxal + Hydrogen peroxide (R01711, EC 1.4.3.5). Catalysed by pyridoxamine 5'-phosphate oxidase: pdxH.
- L-Homoserine <=> O-Phospho-L-homoserine. ATP + L-Homoserine <=> ADP + O-Phospho-L-homoserine (R01771, EC 2.7.1.39). Catalysed by homoserine kinase: EJ997_07015.
- O-Phospho-L-homoserine <=> L-Threonine. O-Phospho-L-homoserine + H2O <=> L-Threonine + Orthophosphate (R01466, EC 4.2.3.1). Catalysed by threonine synthase: EJ997_02095, EJ997_07020.
- L-Homoserine <=> L-Aspartate 4-semialdehyde. L-Homoserine + NAD+ <=> L-Aspartate 4-semialdehyde + NADH + H+ (R01773, EC 1.1.1.3). Catalysed by homoserine dehydrogenase: EJ997_07025.
- L-Homoserine <=> L-Aspartate 4-semialdehyde. L-Homoserine + NADP+ <=> L-Aspartate 4-semialdehyde + NADPH + H+ (R01775, EC 1.1.1.3). Catalysed by homoserine dehydrogenase: EJ997_07025.
- L-Homoserine <=> O-Succinyl-L-homoserine. Succinyl-CoA + L-Homoserine <=> CoA + O-Succinyl-L-homoserine (R01777, EC 2.3.1.46). Catalysed by homoserine O-acetyltransferase/O-succinyltransferase: EJ997_07710.
- Androstenedione <=> Androsta-1,4-diene-3,17-dione. Androstenedione + Acceptor <=> Androsta-1,4-diene-3,17-dione + Reduced acceptor (R09884, EC 1.3.99.4). Catalysed by 3-oxosteroid 1-dehydrogenase: EJ997_04545, EJ997_07985.
- (S)-Lactate <=> Pyruvate. (S)-Lactate + NAD+ <=> Pyruvate + NADH + H+ (R00703, EC 1.1.1.27). Catalysed by L-lactate dehydrogenase: EJ997_08775.
- D-Mannonate <=> D-Fructuronate. D-Mannonate + NAD+ <=> D-Fructuronate + NADH + H+ (R02454, EC 1.1.1.57). Catalysed by fructuronate reductase: EJ997_03685.
- 4-Hydroxyphenylacetate <=> 3,4-Dihydroxyphenylacetate. 4-Hydroxyphenylacetate + Oxygen + NADH + H+ <=> 3,4-Dihydroxyphenylacetate + NAD+ + H2O (R02698, EC 1.14.14.9). Catalysed by 4-hydroxyphenylacetate 3-monooxygenase: hpaB (EJ997_06155).
- LL-2,6-Diaminoheptanedioate <=> meso-2,6-Diaminoheptanedioate (R02735, EC 5.1.1.7). Catalysed by diaminopimelate epimerase: EJ997_01475.
- meso-2,6-Diaminoheptanedioate <=> L-Lysine. meso-2,6-Diaminoheptanedioate <=> L-Lysine + CO2 (R00451, EC 4.1.1.20). Catalysed by diaminopimelate decarboxylase: lysA (EJ997_07030).
- 2-Carboxy-2,5-dihydro-5-oxofuran-2-acetate <=> 2-Oxo-2,3-dihydrofuran-5-acetate. 2-Carboxy-2,5-dihydro-5-oxofuran-2-acetate <=> 2-Oxo-2,3-dihydrofuran-5-acetate + CO2 (R03470, EC 4.1.1.44). Catalysed by 4-carboxymuconolactone decarboxylase: EJ997_12575.
- D-Allose 6-phosphate <=> D-Allulose 6-phosphate (R09030, EC 5.3.1.6). Catalysed by ribose 5-phosphate isomerase B: EJ997_07780, EJ997_12640.
- O-Phospho-L-serine <=> 3-Phosphonooxypyruvate. O-Phospho-L-serine + 2-Oxoglutarate <=> 3-Phosphonooxypyruvate + L-Glutamate (R04173, EC 2.6.1.52). Catalysed by phosphoserine aminotransferase: EJ997_11105.
- 2,3,4,5-Tetrahydrodipicolinate <=> (2S,4S)-4-Hydroxy-2,3,4,5-tetrahydrodipicolinate. 2,3,4,5-Tetrahydrodipicolinate + NAD+ + H2O <=> (2S,4S)-4-Hydroxy-2,3,4,5-tetrahydrodipicolinate + NADH + H+ (R04198, EC 1.17.1.8). Catalysed by 4-hydroxy-tetrahydrodipicolinate reductase: EJ997_01380.
- 2,3,4,5-Tetrahydrodipicolinate <=> (2S,4S)-4-Hydroxy-2,3,4,5-tetrahydrodipicolinate. 2,3,4,5-Tetrahydrodipicolinate + NADP+ + H2O <=> (2S,4S)-4-Hydroxy-2,3,4,5-tetrahydrodipicolinate + NADPH + H+ (R04199, EC 1.17.1.8). Catalysed by 4-hydroxy-tetrahydrodipicolinate reductase: EJ997_01380.
- N-Succinyl-LL-2,6-diaminoheptanedioate <=> N-Succinyl-2-L-amino-6-oxoheptanedioate. N-Succinyl-LL-2,6-diaminoheptanedioate + 2-Oxoglutarate <=> N-Succinyl-2-L-amino-6-oxoheptanedioate + L-Glutamate (R04475, EC 2.6.1.17). Catalysed by acetylornithine/N-succinyldiaminopimelate aminotransferase: EJ997_04165.
- 3-Sulfocatechol <=> 2-Hydroxymuconate. 3-Sulfocatechol + Oxygen + H2O <=> 2-Hydroxymuconate + Sulfite (R07795, EC 1.13.11.2). Catalysed by catechol 2,3-dioxygenase: EJ997_12030.
- 3-Vinylcatechol <=> 2-Hydroxy-6-oxoocta-2,4,7-trienoate. 3-Vinylcatechol + Oxygen <=> 2-Hydroxy-6-oxoocta-2,4,7-trienoate (R05404, EC 1.13.11.2). Catalysed by catechol 2,3-dioxygenase: EJ997_12030.
- Phenylpropanoate <=> cis-3-(Carboxy-ethyl)-3,5-cyclo-hexadiene-1,2-diol. Phenylpropanoate + Oxygen + NADH + H+ <=> cis-3-(Carboxy-ethyl)-3,5-cyclo-hexadiene-1,2-diol + NAD+ (R06782, EC 1.14.12.19). Catalysed by 3-phenylpropionate/trans-cinnamate dioxygenase ferredoxin reductase component: EJ997_05775; 3-phenylpropionate/trans-cinnamate dioxygenase ferredoxin component: EJ997_02860.
- 4-Chlorocatechol <=> 5-Chloro-2-hydroxymuconic semialdehyde. 4-Chlorocatechol + Oxygen <=> 5-Chloro-2-hydroxymuconic semialdehyde (R05406, EC 1.13.11.2). Catalysed by catechol 2,3-dioxygenase: EJ997_12030.
- 2-Phenylacetamide <=> Phenylacetic acid. 2-Phenylacetamide + H2O <=> Phenylacetic acid + Ammonia (R02540, EC 3.5.1.4). Catalysed by amidase: EJ997_06555.
- Phenylacetonitrile <=> Phenylacetic acid. Phenylacetonitrile + 2 H2O <=> Phenylacetic acid + Ammonia (R07855, EC 3.5.5.1). Catalysed by nitrilase: EJ997_01990.
- Benzonitrile <=> Benzoate. Benzonitrile + 2 H2O <=> Benzoate + Ammonia (R05591, EC 3.5.5.1). Catalysed by nitrilase: EJ997_01990.
- Benzamide <=> Benzoate. Benzamide + H2O <=> Benzoate + Ammonia (R05590, EC 3.5.1.4). Catalysed by amidase: EJ997_06555.
- 1D-chiro-Inositol <=> 1-Keto-D-chiro-inositol. 1D-chiro-Inositol + NAD+ <=> 1-Keto-D-chiro-inositol + NADH + H+ (R09951, EC 1.1.1.369). Catalysed by myo-inositol 2-dehydrogenase / D-chiro-inositol 1-dehydrogenase: EJ997_04300, iolG, EJ997_11845.

Modules complete in this genome
- Pentose phosphate pathway, non-oxidative phase, fructose-6P => ribose-5P (M00007)
- Phosphate acetyltransferase-acetate kinase pathway, acetyl-CoA => acetate (M00579)
